A KEGG organism pathway
Organism: Shewanella woodyi (Prokaryotes > Bacteria > other Gammaproteobacteria > Shewanella) (part 1 of 2)
The steps and any description are KEGG's general ones. This genome's genes are matched to them by orthology.

Reaction sequence 1
1. L-Glutamate => L-Glutamyl-tRNA(Glu). tRNA(Glu) + L-Glutamate + ATP <=> L-Glutamyl-tRNA(Glu) + Diphosphate + AMP (R05578, EC 6.1.1.17). Catalysed by glutamyl-tRNA synthetase: Swoo_1728.
2. L-Glutamyl-tRNA(Glu) => (S)-4-Amino-5-oxopentanoate. L-Glutamyl-tRNA(Glu) + NADPH + H+ <=> (S)-4-Amino-5-oxopentanoate + tRNA(Glu) + NADP+ (R04109, EC 1.2.1.70). Catalysed by glutamyl-tRNA reductase: Swoo_3686.
3. (S)-4-Amino-5-oxopentanoate => 5-Aminolevulinate. 5-Aminolevulinate <=> (S)-4-Amino-5-oxopentanoate (R02272, EC 5.4.3.8). Catalysed by glutamate-1-semialdehyde 2,1-aminomutase: Swoo_1171.
4. 5-Aminolevulinate => Porphobilinogen. 2 5-Aminolevulinate <=> Porphobilinogen + 2 H2O (R00036, EC 4.2.1.24). Catalysed by porphobilinogen synthase: Swoo_0518.
5. Porphobilinogen => Hydroxymethylbilane. 4 Porphobilinogen + H2O <=> Hydroxymethylbilane + 4 Ammonia (R00084, EC 2.5.1.61). Catalysed by hydroxymethylbilane synthase: Swoo_0483.
6. Hydroxymethylbilane => Uroporphyrinogen III. Hydroxymethylbilane <=> Uroporphyrinogen III + H2O (R03165, EC 4.2.1.75). Catalysed by uroporphyrinogen-III synthase: Swoo_0482.
7. Uroporphyrinogen III => Coproporphyrinogen III. Uroporphyrinogen III <=> Coproporphyrinogen III + 4 CO2 (R03197, EC 4.1.1.37). Catalysed by uroporphyrinogen decarboxylase: Swoo_0287.
8. Coproporphyrinogen III => Protoporphyrinogen IX. Coproporphyrinogen III + Oxygen <=> Protoporphyrinogen IX + 2 CO2 + 2 H2O (R03220, EC 1.3.3.3). Catalysed by coproporphyrinogen III oxidase: Swoo_0045. Alternatively: Coproporphyrinogen III + 2 S-Adenosyl-L-methionine <=> Protoporphyrinogen IX + 2 CO2 + 2 L-Methionine + 2 5'-Deoxyadenosine (R06895, EC 1.3.98.3). Catalysed by oxygen-independent coproporphyrinogen III oxidase: Swoo_0053.
9. Protoporphyrinogen IX => Protoporphyrin. Protoporphyrinogen IX + 3 Quinone <=> Protoporphyrin + 3 Hydroquinone (R09489, EC 1.3.5.3). Catalysed by menaquinone-dependent protoporphyrinogen oxidase: Swoo_0025, Swoo_0027, Swoo_0793.
10. Protoporphyrin => Heme. Protoporphyrin + Fe2+ <=> Heme + 2 H+ (R00310, EC 4.98.1.1). Catalysed by protoporphyrin/coproporphyrin ferrochelatase: Swoo_1335.

Reaction sequence 2
1. Cob(II)yrinate a,c diamide => Adenosyl cobyrinate a,c diamide. 2 ATP + 2 Cob(II)yrinate a,c diamide + [Reduced NADPH---hemoprotein reductase] <=> 2 Triphosphate + 2 Adenosyl cobyrinate a,c diamide + [Oxidized NADPH---hemoprotein reductase] (R12184, EC 2.5.1.17). Catalysed by cob(I)alamin adenosyltransferase: Swoo_4080.
2. Adenosyl cobyrinate a,c diamide => Adenosyl cobyrinate hexaamide. Adenosyl cobyrinate a,c diamide + 4 L-Glutamine + 4 ATP + 4 H2O <=> Adenosyl cobyrinate hexaamide + 4 L-Glutamate + 4 Orthophosphate + 4 ADP (R05225, EC 6.3.5.10). Catalysed by adenosylcobyric acid synthase: Swoo_4081.
3. Adenosyl cobyrinate hexaamide => Adenosyl cobinamide. ATP + Adenosyl cobyrinate hexaamide + (R)-1-Aminopropan-2-ol <=> ADP + Orthophosphate + Adenosyl cobinamide (R07302, EC 6.3.1.10). Catalysed by adenosylcobinamide-phosphate synthase: Swoo_1216.
4. Adenosyl cobinamide => Adenosyl cobinamide phosphate. Adenosyl cobinamide + ATP <=> Adenosyl cobinamide phosphate + ADP (R05221, EC 2.7.1.156). Catalysed by adenosylcobinamide kinase / adenosylcobinamide-phosphate guanylyltransferase: Swoo_4082. Alternatively: Adenosyl cobinamide + GTP <=> Adenosyl cobinamide phosphate + GDP (R06558, EC 2.7.1.156). Catalysed by adenosylcobinamide kinase / adenosylcobinamide-phosphate guanylyltransferase: Swoo_4082.
  Alternative to steps 3-4: Adenosyl cobyrinate hexaamide => Adenosyl cobinamide phosphate. Adenosyl cobyrinate hexaamide + D-1-Aminopropan-2-ol O-phosphate + ATP <=> Adenosyl cobinamide phosphate + ADP + Orthophosphate (R06529, EC 6.3.1.10). Catalysed by adenosylcobinamide-phosphate synthase: Swoo_1216.
5. Adenosyl cobinamide phosphate => Adenosine-GDP-cobinamide. Adenosyl cobinamide phosphate + GTP <=> Adenosine-GDP-cobinamide + Diphosphate (R05222, EC 2.7.7.62). Catalysed by adenosylcobinamide kinase / adenosylcobinamide-phosphate guanylyltransferase: Swoo_4082.
6. New starting compound: Dimethylbenzimidazole => N1-(5-Phospho-alpha-D-ribosyl)-5,6-dimethylbenzimidazole. Nicotinate D-ribonucleotide + Dimethylbenzimidazole <=> Nicotinate + N1-(5-Phospho-alpha-D-ribosyl)-5,6-dimethylbenzimidazole + H+ (R04148, EC 2.4.2.21). Catalysed by nicotinate-nucleotide--dimethylbenzimidazole phosphoribosyltransferase: Swoo_4084.
7. N1-(5-Phospho-alpha-D-ribosyl)-5,6-dimethylbenzimidazole => alpha-Ribazole. N1-(5-Phospho-alpha-D-ribosyl)-5,6-dimethylbenzimidazole + H2O <=> alpha-Ribazole + Orthophosphate (R04594, EC 3.1.3.73). Catalysed by alpha-ribazole phosphatase: Swoo_4087.
8. Adenosine-GDP-cobinamide + alpha-Ribazole => Cobamide coenzyme. Cobamide coenzyme + GMP <=> Adenosine-GDP-cobinamide + alpha-Ribazole (R05223, EC 2.7.8.26). Catalysed by adenosylcobinamide-GDP ribazoletransferase: Swoo_4083.

Reaction sequence 3
1. GTP => 2,5-Diamino-6-(5-phospho-D-ribosylamino)pyrimidin-4(3H)-one. GTP + 4 H2O <=> Formate + 2,5-Diamino-6-(5-phospho-D-ribosylamino)pyrimidin-4(3H)-one + 2 Orthophosphate (R00425, EC 3.5.4.25). Catalysed by GTP cyclohydrolase II: Swoo_3046; 3,4-dihydroxy 2-butanone 4-phosphate synthase / GTP cyclohydrolase II: Swoo_1384.
2. 2,5-Diamino-6-(5-phospho-D-ribosylamino)pyrimidin-4(3H)-one => 5-Amino-6-(5'-phosphoribosylamino)uracil. 2,5-Diamino-6-(5-phospho-D-ribosylamino)pyrimidin-4(3H)-one + H2O <=> 5-Amino-6-(5'-phosphoribosylamino)uracil + Ammonia (R03459, EC 3.5.4.26). Catalysed by diaminohydroxyphosphoribosylaminopyrimidine deaminase / 5-amino-6-(5-phosphoribosylamino)uracil reductase: Swoo_1382.
3. 5-Amino-6-(5'-phosphoribosylamino)uracil => 5-Amino-6-(5'-phospho-D-ribitylamino)uracil. 5-Amino-6-(5'-phospho-D-ribitylamino)uracil + NADP+ <=> 5-Amino-6-(5'-phosphoribosylamino)uracil + NADPH + H+ (R03458, EC 1.1.1.193). Catalysed by diaminohydroxyphosphoribosylaminopyrimidine deaminase / 5-amino-6-(5-phosphoribosylamino)uracil reductase: Swoo_1382.
4. 5-Amino-6-(5'-phospho-D-ribitylamino)uracil => 5-Amino-6-(1-D-ribitylamino)uracil. 5-Amino-6-(5'-phospho-D-ribitylamino)uracil + H2O <=> 5-Amino-6-(1-D-ribitylamino)uracil + Orthophosphate (R07280, EC 3.1.3.104). Catalysed by FMN hydrolase / 5-amino-6-(5-phospho-D-ribitylamino)uracil phosphatase: Swoo_0490.
5. New starting compound: D-Ribulose 5-phosphate => L-3,4-Dihydroxybutan-2-one 4-phosphate. D-Ribulose 5-phosphate <=> L-3,4-Dihydroxybutan-2-one 4-phosphate + Formate (R07281, EC 4.1.99.12). Catalysed by 3,4-dihydroxy 2-butanone 4-phosphate synthase: Swoo_4764; 3,4-dihydroxy 2-butanone 4-phosphate synthase / GTP cyclohydrolase II: Swoo_1384.
6. 5-Amino-6-(1-D-ribitylamino)uracil + L-3,4-Dihydroxybutan-2-one 4-phosphate => 6,7-Dimethyl-8-(D-ribityl)lumazine. 5-Amino-6-(1-D-ribitylamino)uracil + L-3,4-Dihydroxybutan-2-one 4-phosphate <=> 6,7-Dimethyl-8-(D-ribityl)lumazine + 2 H2O + Orthophosphate (R04457, EC 2.5.1.78). Catalysed by 6,7-dimethyl-8-ribityllumazine synthase: Swoo_1385.
7. 6,7-Dimethyl-8-(D-ribityl)lumazine => Riboflavin. 2 6,7-Dimethyl-8-(D-ribityl)lumazine <=> Riboflavin + 5-Amino-6-(1-D-ribitylamino)uracil (R00066, EC 2.5.1.9). Catalysed by riboflavin synthase: Swoo_1383, Swoo_2495.
8. Riboflavin => FMN. ATP + Riboflavin <=> ADP + FMN (R00549, EC 2.7.1.26). Catalysed by riboflavin kinase / FMN adenylyltransferase: Swoo_1290.
9. FMN => FAD. ATP + FMN <=> Diphosphate + FAD (R00161, EC 2.7.7.2). Catalysed by riboflavin kinase / FMN adenylyltransferase: Swoo_1290.

Reaction sequence 4
1. Chorismate <=> Isochorismate (R01717, EC 5.4.4.2). Catalysed by menaquinone-specific isochorismate synthase: Swoo_0093.
2. Isochorismate => 2-Succinyl-5-enolpyruvyl-6-hydroxy-3-cyclohexene-1-carboxylate. Isochorismate + 2-Oxoglutarate <=> 2-Succinyl-5-enolpyruvyl-6-hydroxy-3-cyclohexene-1-carboxylate + CO2 (R08165, EC 2.2.1.9). Catalysed by 2-succinyl-5-enolpyruvyl-6-hydroxy-3-cyclohexene-1-carboxylate synthase: Swoo_0209.
3. 2-Succinyl-5-enolpyruvyl-6-hydroxy-3-cyclohexene-1-carboxylate => (1R,6R)-6-Hydroxy-2-succinylcyclohexa-2,4-diene-1-carboxylate. 2-Succinyl-5-enolpyruvyl-6-hydroxy-3-cyclohexene-1-carboxylate <=> (1R,6R)-6-Hydroxy-2-succinylcyclohexa-2,4-diene-1-carboxylate + Pyruvate (R08166, EC 4.2.99.20). Catalysed by 2-succinyl-6-hydroxy-2,4-cyclohexadiene-1-carboxylate synthase: Swoo_0208.
4. (1R,6R)-6-Hydroxy-2-succinylcyclohexa-2,4-diene-1-carboxylate => 2-Succinylbenzoate. 2-Succinylbenzoate + H2O <=> (1R,6R)-6-Hydroxy-2-succinylcyclohexa-2,4-diene-1-carboxylate (R04031, EC 4.2.1.113). Catalysed by o-succinylbenzoate synthase: Swoo_0207.
5. 2-Succinylbenzoate => 2-Succinylbenzoyl-CoA. ATP + 2-Succinylbenzoate + CoA <=> AMP + Diphosphate + 2-Succinylbenzoyl-CoA (R04030, EC 6.2.1.26). Catalysed by o-succinylbenzoate---CoA ligase: Swoo_0206.
6. 2-Succinylbenzoyl-CoA => 1,4-Dihydroxy-2-naphthoyl-CoA. 2-Succinylbenzoyl-CoA <=> 1,4-Dihydroxy-2-naphthoyl-CoA + H2O (R07263, EC 4.1.3.36). Catalysed by naphthoate synthase: Swoo_4886.
7. 1,4-Dihydroxy-2-naphthoyl-CoA => 1,4-Dihydroxy-2-naphthoate. 1,4-Dihydroxy-2-naphthoyl-CoA + H2O <=> 1,4-Dihydroxy-2-naphthoate + CoA (R07262, EC 3.1.2.28). Catalysed by 1,4-dihydroxy-2-naphthoyl-CoA hydrolase: Swoo_3883.
8. 1,4-Dihydroxy-2-naphthoate + all-trans-Polyprenyl diphosphate => Demethylmenaquinol. all-trans-Polyprenyl diphosphate + 1,4-Dihydroxy-2-naphthoate <=> Demethylmenaquinol + Diphosphate + CO2 (R10757, EC 2.5.1.74). Catalysed by 1,4-dihydroxy-2-naphthoate polyprenyltransferase: Swoo_3212.
9. Demethylmenaquinol => Menaquinol. Demethylmenaquinol + S-Adenosyl-L-methionine <=> Menaquinol + S-Adenosyl-L-homocysteine (R09736, EC 2.1.1.163). Catalysed by demethylmenaquinone methyltransferase / 2-methoxy-6-polyprenyl-1,4-benzoquinol methylase: Swoo_0527.

Reaction sequence 5
1. Chorismate <=> 4-Hydroxybenzoate. 4-Hydroxybenzoate + Pyruvate <=> Chorismate (R01302, EC 4.1.3.40). Catalysed by chorismate lyase: Swoo_4826.
2. 4-Hydroxybenzoate + all-trans-Polyprenyl diphosphate => 4-Hydroxy-3-polyprenylbenzoate. all-trans-Polyprenyl diphosphate + 4-Hydroxybenzoate <=> 4-Hydroxy-3-polyprenylbenzoate + Diphosphate (R05000, EC 2.5.1.39). Catalysed by 4-hydroxybenzoate polyprenyltransferase: Swoo_4497.
3. 4-Hydroxy-3-polyprenylbenzoate => 2-Polyprenylphenol. 2-Polyprenylphenol + CO2 <=> 4-Hydroxy-3-polyprenylbenzoate (R04985, EC 4.1.1.98). Catalysed by 4-hydroxy-3-polyprenylbenzoate decarboxylase: Swoo_4444; flavin prenyltransferase: Swoo_3819.
4. 2-Polyprenylphenol => 2-Polyprenyl-6-hydroxyphenol. 2-Polyprenylphenol + NADPH + H+ + Oxygen <=> 2-Polyprenyl-6-hydroxyphenol + NADP+ + H2O (R08768, EC 1.14.13.240). Catalysed by 2-polyprenylphenol 6-hydroxylase: Swoo_3970.
5. 2-Polyprenyl-6-hydroxyphenol => 2-Polyprenyl-6-methoxyphenol. 2-Polyprenyl-6-hydroxyphenol + S-Adenosyl-L-methionine <=> 2-Polyprenyl-6-methoxyphenol + S-Adenosyl-L-homocysteine (R08769, EC 2.1.1.222). Catalysed by 2-polyprenyl-6-hydroxyphenyl methylase / 3-demethylubiquinone-9 3-methyltransferase: Swoo_2305, Swoo_4911.
6. 2-Polyprenyl-6-methoxyphenol => 2-Methoxy-6-all-trans-polyprenyl-1,4-benzoquinol. 2-Polyprenyl-6-methoxyphenol + Oxygen <=> 2-Methoxy-6-all-trans-polyprenyl-1,4-benzoquinol + H2O (R12658, EC 1.14.13.-). Catalysed by 2-octaprenyl-6-methoxyphenol hydroxylase: Swoo_3972.
7. 2-Methoxy-6-all-trans-polyprenyl-1,4-benzoquinol => 5-Methoxy-2-methyl-3-(all-trans-polyprenyl)benzene-1,4-diol. S-Adenosyl-L-methionine + 2-Methoxy-6-all-trans-polyprenyl-1,4-benzoquinol <=> S-Adenosyl-L-homocysteine + 5-Methoxy-2-methyl-3-(all-trans-polyprenyl)benzene-1,4-diol (R09737, EC 2.1.1.201). Catalysed by demethylmenaquinone methyltransferase / 2-methoxy-6-polyprenyl-1,4-benzoquinol methylase: Swoo_0527.
8. 5-Methoxy-2-methyl-3-(all-trans-polyprenyl)benzene-1,4-diol => 3-Demethylubiquinol. 5-Methoxy-2-methyl-3-(all-trans-polyprenyl)benzene-1,4-diol + Reduced acceptor + Oxygen <=> 3-Demethylubiquinol + Acceptor + H2O (R12067, EC 1.14.99.60). Catalysed by 3-demethoxyubiquinol 3-hydroxylase: Swoo_3694.
9. 3-Demethylubiquinol => Ubiquinol. S-Adenosyl-L-methionine + 3-Demethylubiquinol <=> S-Adenosyl-L-homocysteine + Ubiquinol (R12657, EC 2.1.1.64). Catalysed by 2-polyprenyl-6-hydroxyphenyl methylase / 3-demethylubiquinone-9 3-methyltransferase: Swoo_2305, Swoo_4911.

Reaction sequence 6 (genes listed for only part of it)
1. Sulfur-carrier protein => Adenylyl-[sulfur-carrier protein]. Sulfur-carrier protein + ATP <=> Adenylyl-[sulfur-carrier protein] + Diphosphate (R07459, EC 2.7.7.73). Catalysed by sulfur carrier protein ThiS adenylyltransferase: Swoo_2590.
2. Adenylyl-[sulfur-carrier protein] => Thiocarboxy-[sulfur-carrier protein]. [Enzyme]-S-sulfanylcysteine + Adenylyl-[sulfur-carrier protein] + Reduced acceptor <=> AMP + Thiocarboxy-[sulfur-carrier protein] + [Enzyme]-cysteine + Acceptor (R07461, EC 2.8.1.4). Catalysed by tRNA uracil 4-sulfurtransferase: Swoo_3473.
3. New starting compound: L-Tyrosine => Iminoglycine. L-Tyrosine + S-Adenosyl-L-methionine + Reduced acceptor <=> Iminoglycine + 4-Cresol + 5'-Deoxyadenosine + L-Methionine + Acceptor (R10246, EC 4.1.99.19). Catalysed by 2-iminoacetate synthase: Swoo_2587.
4. 1-Deoxy-D-xylulose 5-phosphate + Iminoglycine + Thiocarboxy-[sulfur-carrier protein] => 2-[(2R,5Z)-2-Carboxy-4-methylthiazol-5(2H)-ylidene]ethyl phosphate. 1-Deoxy-D-xylulose 5-phosphate + Iminoglycine + Thiocarboxy-[sulfur-carrier protein] <=> 2-[(2R,5Z)-2-Carboxy-4-methylthiazol-5(2H)-ylidene]ethyl phosphate + Sulfur-carrier protein + 2 H2O (R10247, EC 2.8.1.10). Catalysed by thiazole synthase: Swoo_2588.
5. 2-[(2R,5Z)-2-Carboxy-4-methylthiazol-5(2H)-ylidene]ethyl phosphate => 2-(2-Carboxy-4-methylthiazol-5-yl)ethyl phosphate. Reaction R09977. No gene is listed for this step.
6. New starting compound: Aminoimidazole ribotide => 4-Amino-2-methyl-5-(phosphooxymethyl)pyrimidine. Aminoimidazole ribotide + S-Adenosyl-L-methionine <=> 4-Amino-2-methyl-5-(phosphooxymethyl)pyrimidine + 5'-Deoxyadenosine + L-Methionine + Formate + CO (R03472, EC 4.1.99.17). Catalysed by phosphomethylpyrimidine synthase: Swoo_2592.
7. 4-Amino-2-methyl-5-(phosphooxymethyl)pyrimidine => 4-Amino-5-hydroxymethyl-2-methylpyrimidine diphosphate. ATP + 4-Amino-2-methyl-5-(phosphooxymethyl)pyrimidine <=> ADP + 4-Amino-5-hydroxymethyl-2-methylpyrimidine diphosphate (R04509, EC 2.7.4.7). Catalysed by hydroxymethylpyrimidine kinase / phosphomethylpyrimidine kinase / thiamine-phosphate diphosphorylase: Swoo_2591.
8. 4-Amino-5-hydroxymethyl-2-methylpyrimidine diphosphate + 2-(2-Carboxy-4-methylthiazol-5-yl)ethyl phosphate => Thiamin monophosphate. 4-Amino-5-hydroxymethyl-2-methylpyrimidine diphosphate + 2-(2-Carboxy-4-methylthiazol-5-yl)ethyl phosphate <=> Thiamin monophosphate + Diphosphate + CO2 (R10712, EC 2.5.1.3). Catalysed by hydroxymethylpyrimidine kinase / phosphomethylpyrimidine kinase / thiamine-phosphate diphosphorylase: Swoo_2591.
9. Thiamin monophosphate => Thiamin diphosphate. ATP + Thiamin monophosphate <=> ADP + Thiamin diphosphate (R00617, EC 2.7.4.16). Catalysed by thiamine-monophosphate kinase: Swoo_1387.

Reaction sequence 7
1. L-Tryptophan => L-Formylkynurenine. L-Tryptophan + Oxygen <=> L-Formylkynurenine (R00678, EC 1.13.11.11). Catalysed by tryptophan 2,3-dioxygenase: Swoo_1403.
2. L-Formylkynurenine => L-Kynurenine. L-Formylkynurenine + H2O <=> Formate + L-Kynurenine (R01959, EC 3.5.1.9). Catalysed by arylformamidase: Swoo_1402.
3. L-Kynurenine => 3-Hydroxy-L-kynurenine. L-Kynurenine + Oxygen + NADPH + H+ <=> 3-Hydroxy-L-kynurenine + NADP+ + H2O (R01960, EC 1.14.13.9). Catalysed by kynurenine 3-monooxygenase: Swoo_1404.
4. 3-Hydroxy-L-kynurenine => 3-Hydroxyanthranilate. 3-Hydroxy-L-kynurenine + H2O <=> 3-Hydroxyanthranilate + L-Alanine (R02668, EC 3.7.1.3). Catalysed by kynureninase: Swoo_1405.
5. 3-Hydroxyanthranilate => 2-Amino-3-carboxymuconate semialdehyde. 3-Hydroxyanthranilate + Oxygen <=> 2-Amino-3-carboxymuconate semialdehyde (R02665, EC 1.13.11.6). Catalysed by 3-hydroxyanthranilate 3,4-dioxygenase: Swoo_1408.
6. 2-Amino-3-carboxymuconate semialdehyde => Quinolinate. Quinolinate + H2O <=> 2-Amino-3-carboxymuconate semialdehyde (R04293). Non-enzymatic.
7. Quinolinate => Nicotinate D-ribonucleotide. Nicotinate D-ribonucleotide + Diphosphate + CO2 <=> Quinolinate + 5-Phospho-alpha-D-ribose 1-diphosphate (R03348, EC 2.4.2.19). Catalysed by nicotinate-nucleotide pyrophosphorylase (carboxylating): Swoo_0315.
8. Nicotinate D-ribonucleotide => Deamino-NAD+. ATP + Nicotinate D-ribonucleotide <=> Diphosphate + Deamino-NAD+ (R03005, EC 2.7.7.18). Catalysed by nicotinate-nucleotide adenylyltransferase: Swoo_3705.
9. Deamino-NAD+ => NAD+. ATP + Deamino-NAD+ + Ammonia <=> AMP + Diphosphate + NAD+ (R00189, EC 6.3.1.5). Catalysed by NAD+ synthase: Swoo_2791.

Reaction sequence 8
1. Chorismate <=> 4-Hydroxybenzoate. Reaction R01302 (Swoo_4826), as in step 1 of reaction sequence 5.
2. 4-Hydroxybenzoate + all-trans-Polyprenyl diphosphate => 4-Hydroxy-3-polyprenylbenzoate. Reaction R05000 (Swoo_4497), as in step 2 of reaction sequence 5.
3. 4-Hydroxy-3-polyprenylbenzoate => 2-Polyprenylphenol. Reaction R04985 (Swoo_4444, Swoo_3819), as in step 3 of reaction sequence 5.
4. 2-Polyprenylphenol => 2-Polyprenyl-6-hydroxyphenol. 2-Polyprenylphenol + Prephenate + Acceptor <=> 2-Polyprenyl-6-hydroxyphenol + Phenylpyruvate + CO2 + Reduced acceptor (R13439, EC 1.97.1.15). Catalysed by 2-(all-trans-polyprenyl)phenol 6-hydroxylase (prephenate) UbiU: Swoo_3516; 2-(all-trans-polyprenyl)phenol 6-hydroxylase (prephenate) UbiV: Swoo_3517.
5. 2-Polyprenyl-6-hydroxyphenol => 2-Polyprenyl-6-methoxyphenol. Reaction R08769 (Swoo_2305, Swoo_4911), as in step 5 of reaction sequence 5.
6. 2-Polyprenyl-6-methoxyphenol => 2-Methoxy-6-all-trans-polyprenyl-1,4-benzoquinol. 2-Polyprenyl-6-methoxyphenol + Prephenate + Acceptor <=> 2-Methoxy-6-all-trans-polyprenyl-1,4-benzoquinol + Phenylpyruvate + CO2 + Reduced acceptor (R13440, EC 1.97.1.15). Catalysed by 2-(all-trans-polyprenyl)phenol 6-hydroxylase (prephenate) UbiU: Swoo_3516; 2-(all-trans-polyprenyl)phenol 6-hydroxylase (prephenate) UbiV: Swoo_3517.
7. 2-Methoxy-6-all-trans-polyprenyl-1,4-benzoquinol => 5-Methoxy-2-methyl-3-(all-trans-polyprenyl)benzene-1,4-diol. Reaction R09737 (Swoo_0527), as in step 7 of reaction sequence 5.
8. 5-Methoxy-2-methyl-3-(all-trans-polyprenyl)benzene-1,4-diol => 3-Demethylubiquinol. 5-Methoxy-2-methyl-3-(all-trans-polyprenyl)benzene-1,4-diol + Prephenate + Acceptor <=> 3-Demethylubiquinol + Phenylpyruvate + CO2 + Reduced acceptor (R13441, EC 1.97.1.15). Catalysed by 2-(all-trans-polyprenyl)phenol 6-hydroxylase (prephenate) UbiU: Swoo_3516; 2-(all-trans-polyprenyl)phenol 6-hydroxylase (prephenate) UbiV: Swoo_3517.
9. 3-Demethylubiquinol => Ubiquinol. Reaction R12657 (Swoo_2305, Swoo_4911), as in step 9 of reaction sequence 5.

Reaction sequence 9 (genes listed for only part of it)
1. GTP => Formamidopyrimidine nucleoside triphosphate. GTP + H2O <=> Formamidopyrimidine nucleoside triphosphate (R00428, EC 3.5.4.16). Catalysed by GTP cyclohydrolase IA: Swoo_4566.
2. Formamidopyrimidine nucleoside triphosphate => 2,5-Diaminopyrimidine nucleoside triphosphate. Formamidopyrimidine nucleoside triphosphate + H2O <=> 2,5-Diaminopyrimidine nucleoside triphosphate + Formate (R05046, EC 3.5.4.16). Catalysed by GTP cyclohydrolase IA: Swoo_4566.
3. 2,5-Diaminopyrimidine nucleoside triphosphate <=> 2,5-Diamino-6-(5'-triphosphoryl-3',4'-trihydroxy-2'-oxopentyl)-amino-4-oxopyrimidine (R05048, EC 3.5.4.16). Catalysed by GTP cyclohydrolase IA: Swoo_4566.
4. 2,5-Diamino-6-(5'-triphosphoryl-3',4'-trihydroxy-2'-oxopentyl)-amino-4-oxopyrimidine => 7,8-Dihydroneopterin 3'-triphosphate. 7,8-Dihydroneopterin 3'-triphosphate + H2O <=> 2,5-Diamino-6-(5'-triphosphoryl-3',4'-trihydroxy-2'-oxopentyl)-amino-4-oxopyrimidine (R04639, EC 3.5.4.16). Catalysed by GTP cyclohydrolase IA: Swoo_4566.
5. 7,8-Dihydroneopterin 3'-triphosphate => Dihydroneopterin phosphate. Reaction R04638. No gene is listed for this step.
6. Dihydroneopterin phosphate => 7,8-Dihydroneopterin. Reaction R04621. No gene is listed for this step.
  Alternative to steps 5-6: 7,8-Dihydroneopterin 3'-triphosphate => 7,8-Dihydroneopterin. 7,8-Dihydroneopterin 3'-triphosphate + 3 H2O <=> 7,8-Dihydroneopterin + 3 Orthophosphate (R04620, EC 3.1.3.1). Catalysed by alkaline phosphatase: Swoo_1207, Swoo_1349, Swoo_1350, Swoo_4136; alkaline phosphatase D: Swoo_0959.
7. 7,8-Dihydroneopterin => 6-(Hydroxymethyl)-7,8-dihydropterin. 7,8-Dihydroneopterin <=> Glycolaldehyde + 6-(Hydroxymethyl)-7,8-dihydropterin (R03504, EC 4.1.2.25). Catalysed by 7,8-dihydroneopterin aldolase/epimerase/oxygenase: Swoo_1159.
8. 6-(Hydroxymethyl)-7,8-dihydropterin => 6-Hydroxymethyl-7,8-dihydropterin diphosphate. ATP + 6-(Hydroxymethyl)-7,8-dihydropterin <=> AMP + 6-Hydroxymethyl-7,8-dihydropterin diphosphate (R03503, EC 2.7.6.3). Catalysed by 2-amino-4-hydroxy-6-hydroxymethyldihydropteridine diphosphokinase: Swoo_1160, Swoo_3801.
9. From the product of step 7: 6-(Hydroxymethyl)-7,8-dihydropterin => Dihydropteroate. 6-(Hydroxymethyl)-7,8-dihydropterin + 4-Aminobenzoate <=> Dihydropteroate + H2O (R03066, EC 2.5.1.15). Catalysed by dihydropteroate synthase: Swoo_3567.
10. From the product of step 8: 6-Hydroxymethyl-7,8-dihydropterin diphosphate => Dihydropteroate. 6-Hydroxymethyl-7,8-dihydropterin diphosphate + 4-Aminobenzoate <=> Diphosphate + Dihydropteroate (R03067, EC 2.5.1.15). Catalysed by dihydropteroate synthase: Swoo_3567.
11. Dihydropteroate => Dihydrofolate. ATP + Dihydropteroate + L-Glutamate <=> ADP + Orthophosphate + Dihydrofolate (R02237, EC 6.3.2.12, 6.3.2.17). Catalysed by dihydrofolate synthase / folylpolyglutamate synthase: Swoo_2983.
12. Dihydrofolate <=> Tetrahydrofolate. Tetrahydrofolate + NAD+ <=> Dihydrofolate + NADH + H+ (R00936, EC 1.5.1.3). Catalysed by dihydrofolate reductase: Swoo_1009. Alternatively: Tetrahydrofolate + NADP+ <=> Dihydrofolate + NADPH + H+ (R00939, EC 1.5.1.3). Catalysed by dihydrofolate reductase: Swoo_1009.

Reaction sequence 10
1. D-Erythrose 4-phosphate <=> 4-Phospho-D-erythronate. D-Erythrose 4-phosphate + NAD+ + H2O <=> 4-Phospho-D-erythronate + NADH + H+ (R01825, EC 1.2.1.72). Catalysed by D-erythrose 4-phosphate dehydrogenase: Swoo_0877.
2. 4-Phospho-D-erythronate <=> 2-Oxo-3-hydroxy-4-phosphobutanoate. 4-Phospho-D-erythronate + NAD+ <=> 2-Oxo-3-hydroxy-4-phosphobutanoate + NADH + H+ (R04210, EC 1.1.1.290). Catalysed by erythronate-4-phosphate dehydrogenase: Swoo_2987.

Name of this pathway: Biosynthesis of cofactors - Shewanella woodyi
KEGG pathway swd01240
Class: Pathway map
